pyruvate fermentation to butanol II (engineered) in an organism or community that the file does not name
Subsystem of UTI89 (AuReMe/MeneVal), a genome-scale metabolic model of an organism or community that the file does not name. It holds 3 reactions and 8 genes.

1. acetyl-CoA acetyltransferase (ACETYL-COA-ACETYLTRANSFER-RXN)
   2 acetyl-CoA <=> CoA + acetoacetyl-CoA  (cytosol)
   Genes: (UTI89_C4430) or (UTI89_C3247) or (UTI89_C2626) or (UTI89_C2506)

2. putative enzyme (RXN-11662)
   (S)-3-hydroxybutanoyl-CoA + NAD+ <=> acetoacetyl-CoA + NADH + H+  (cytosol)
   Genes: (UTI89_C2625) or (UTI89_C4431) or (UTI89_C2220)

3. (S)-3-hydroxybutanoyl-CoA dehydrogenase (RXN-11667)
   (S)-3-hydroxybutanoyl-CoA <=> H2O + crotonyl-CoA  (cytosol)
   Genes: (UTI89_C2625) or (UTI89_C4622)